One carbon pool by folate in Chlamydia avium 10DC88
Subsystem of KBase model GCF_000583875.1, a genome-scale metabolic model of Chlamydia avium 10DC88. It holds 4 reactions and 1 gene.
The model file names no subsystems; reactions are grouped by the subsystem or pathway that their identifiers have in BiGG, VMH, KEGG or MetaCyc, so a group may be only a fragment of its pathway.

1. 5,6,7,8-Tetrahydrofolate:NADP+ oxidoreductase (rxn00686_c0), EC 1.5.1.3
   NADP + Tetrahydrofolate <=> NADPH + H+ + Dihydrofolate  (cytosol)
   Genes: RT28_RS03755

2. Dihydrofolate:NADP+ oxidoreductase (rxn01602_c0), EC 1.5.1.3
   NADP + Dihydrofolate <=> NADPH + H+ + Folate  (cytosol)
   Genes: RT28_RS03755

3. 5-methyltetrahydrofolate:NAD+ oxidoreductase (rxn04954_c0), EC 1.5.1.20
   NADH + H+ + 5-10-Methylenetetrahydrofolate => NAD + 5-Methyltetrahydrofolate  (cytosol)

4. 10-formyltetrahydrofolate:NADP+ oxidoreductase (rxn00688_c0), EC 1.5.1.6
   NADPH + CO2 + H+ + Tetrahydrofolate => H2O + NADP + 10-Formyltetrahydrofolate  (cytosol)